# Cardiolipin Biosynthesis CL(20:5(5Z,8Z,11Z,14Z,17Z)/16:1(9Z)/14:0/22:5(4Z,7Z,10Z,13Z,16Z)) (SMP0316578)

Organism: Mus musculus
Category: Metabolite Pathway / Metabolic

## Summary
Cardiolipin (CL) is an important component of the inner mitochondrial membrane where it constitutes about 20% of the total lipid composition. It is essential for the optimal function of numerous enzymes that are involved in mitochondrial energy metabolism (Wikipedia). Cardiolipin biosynthesis occurs mainly in the mitochondria, but there also exists an alternative synthesis route for CDP-diacylglycerol that takes place in the endoplasmic reticulum. This second route may supplement this pathway. All membrane-localized enzymes are coloured dark green in the image. First, dihydroxyacetone phosphate (or glycerone phosphate) from glycolysis is used by the cytosolic enzyme glycerol-3-phosphate dehydrogenase [NAD(+)] to synthesize sn-glycerol 3-phosphate. Second, the mitochondrial outer membrane enzyme glycerol-3-phosphate acyltransferase esterifies an acyl-group to the sn-1 position of sn-glycerol 3-phosphate to form 1-acyl-sn-glycerol 3-phosphate (lysophosphatidic acid or LPA). Third, the enzyme 1-acyl-sn-glycerol-3-phosphate acyltransferase converts LPA into phosphatidic acid (PA or 1,2-diacyl-sn-glycerol 3-phosphate) by esterifying an acyl-group to the sn-2 position of the glycerol backbone. PA is then transferred to the inner mitochondrial membrane to continue cardiolipin synthesis. Fourth, magnesium-dependent phosphatidate cytidylyltransferase catalyzes the conversion of PA into CDP-diacylglycerol. Fifth, CDP-diacylglycerol--glycerol-3-phosphate 3-phosphatidyltransferase synthesizes phosphatidylglycerophosphate (PGP). Sixth, phosphatidylglycerophosphatase and protein-tyrosine phosphatase dephosphorylates PGP to form phosphatidylglycerol (PG). Last, cardiolipin synthase catalyzes the synthesis of cardiolipin by transferring a phosphatidyl group from a second CDP-diacylglycerol to PG. It requires a divalent metal cation cofactor.

## Reactions among these elements
1. Dihydroxyacetone phosphate + NADH => Glycerol 3-phosphate + NAD; catalysed by Glycerol-3-phosphate dehydrogenase [NAD(+)], cytoplasmic (Gpd1)
2. Eicosapentaenoyl-CoA + Glycerol 3-phosphate => Coenzyme A + LysoPA(20:5(5Z,8Z,11Z,14Z,17Z)/0:0); catalysed by Glycerol-3-phosphate acyltransferase (Gpam)

## Proteins
Glycerol-3-phosphate dehydrogenase [NAD(+)], cytoplasmic (Gpd1, P13707); Glycerol-3-phosphate dehydrogenase [NAD(+)], cytoplasmic (Gpd1, Q5DTS5); 1-Acyl-sn-glycerol-3-phosphate acyltransferase epsilon (Agpat5, Q9D1E8); 1-acyl-sn-glycerol-3-phosphate acyltransferase epsilon (Agpat5, Q8CGN6); Phosphatidate cytidylyltransferase 2 (Cds2, Q99L43); Phosphatidate cytidylyltransferase 2 (Cds2, Q6NSU1); CDP-diacylglycerol--glycerol-3-phosphate 3-phosphatidyltransferase, mitochondrial (Pgs1, Q8BHF7); CDP-diacylglycerol--glycerol-3-phosphate 3-phosphatidyltransferase, mitochondrial (Pgs1, Q8R4R7); Phosphatidylglycerophosphatase and protein-tyrosine phosphatase 1 (Ptpmt1, Q66GT5); Phosphatidylglycerophosphatase and protein-tyrosine phosphatase 1 (Ptpmt1, Q9D622); Glycerol-3-phosphate acyltransferase; Cardiolipin synthase

## Genes in the diagram
Gpam, Crls1

## Metabolites
Coenzyme A; Cytidine monophosphate; Cytidine triphosphate; Dihydroxyacetone phosphate; Eicosapentaenoyl-CoA; Glycerol 3-phosphate; Hydrogen Ion; LysoPA(20:5(5Z,8Z,11Z,14Z,17Z)/0:0); NAD; NADH; PA(20:5(5Z,8Z,11Z,14Z,17Z)/16:1(9Z)); Palmitoleyl-CoA; PG(16:0/16:0); Phosphate; Pyrophosphate; Water

## References
PMID 3027100, PMID 3755721, PMID 3015943, PMID 1721057, PMID 16682971, PMID 16141072